# Nucleotide metabolism - Mycosarcoma maydis
KEGG pathway uma01232
Organism: Mycosarcoma maydis (Eukaryotes > Fungi > Basidiomycetes > Ustilaginomycetes)
Projected from a reference pathway through KEGG orthologs, so not all of it need apply to this organism.
Only part of this genome's gene assignments is listed here.
Class: Pathway map

Deoxyribonucleotide biosynthesis, ADP/GDP/CDP/UDP => dATP/dGTP/dCTP/dUTP (module M00053, complete in this genome)
1) ADP => dADP. dADP + Thioredoxin disulfide + H2O <=> Thioredoxin + ADP (R02017, EC 1.17.4.1). Catalysed by ribonucleoside-diphosphate reductase subunit M1: UMAG_11750; ribonucleoside-diphosphate reductase subunit M2: UMAG_06368.
2) dADP <=> dATP. ATP + dADP <=> ADP + dATP (R01137, EC 2.7.4.6). Catalysed by nucleoside-diphosphate kinase: UMAG_02967, UMAG_10598, UMAG_11739.
3) New starting compound: GDP => dGDP. dGDP + Thioredoxin disulfide + H2O <=> GDP + Thioredoxin (R02019, EC 1.17.4.1). Catalysed by ribonucleoside-diphosphate reductase subunit M1: UMAG_11750; ribonucleoside-diphosphate reductase subunit M2: UMAG_06368.
4) dGDP <=> dGTP. ATP + dGDP <=> ADP + dGTP (R01857, EC 2.7.4.6). Catalysed by nucleoside-diphosphate kinase: UMAG_02967, UMAG_10598, UMAG_11739.
5) New starting compound: CDP => dCDP. dCDP + Thioredoxin disulfide + H2O <=> Thioredoxin + CDP (R02024, EC 1.17.4.1). Catalysed by ribonucleoside-diphosphate reductase subunit M1: UMAG_11750; ribonucleoside-diphosphate reductase subunit M2: UMAG_06368.
6) dCDP <=> dCTP. ATP + dCDP <=> ADP + dCTP (R02326, EC 2.7.4.6). Catalysed by nucleoside-diphosphate kinase: UMAG_02967, UMAG_10598, UMAG_11739.
7) New starting compound: UDP <=> dUDP. dUDP + Thioredoxin disulfide + H2O <=> Thioredoxin + UDP (R02018, EC 1.17.4.1). Catalysed by ribonucleoside-diphosphate reductase subunit M1: UMAG_11750; ribonucleoside-diphosphate reductase subunit M2: UMAG_06368.
8) dUDP <=> dUTP. ATP + dUDP <=> ADP + dUTP (R02331, EC 2.7.4.6). Catalysed by nucleoside-diphosphate kinase: UMAG_02967, UMAG_10598, UMAG_11739.

Adenine ribonucleotide degradation, AMP => Urate (module M00958, complete in this genome)
1) AMP => IMP. AMP + H2O <=> IMP + Ammonia (R00181, EC 3.5.4.6). Catalysed by AMP deaminase: UMAG_04622.
2) IMP => Inosine. IMP + H2O <=> Inosine + Orthophosphate (R01126, EC 3.1.3.5). Catalysed by 5'-nucleotidase: UMAG_11668; 5'/3'-nucleotidase: UMAG_05995.
3) From the substrate of step 1: AMP => Adenosine. AMP + H2O <=> Adenosine + Orthophosphate (R00183, EC 3.1.3.5). Catalysed by 5'-nucleotidase: UMAG_11668; 5'/3'-nucleotidase: UMAG_05995.
4) Adenosine => Inosine. Adenosine + H2O <=> Inosine + Ammonia (R01560, EC 3.5.4.4). Catalysed by adenosine deaminase CECR1: UMAG_01794.
5) Inosine <=> Hypoxanthine. Inosine + Orthophosphate <=> Hypoxanthine + alpha-D-Ribose 1-phosphate (R01863, EC 2.4.2.1). Catalysed by purine-nucleoside phosphorylase: UMAG_11207.
6) Hypoxanthine => Xanthine. Hypoxanthine + NAD+ + H2O <=> Xanthine + NADH + H+ (R01768, EC 1.17.1.4). Catalysed by xanthine dehydrogenase/oxidase: UMAG_03264. Alternatively: Hypoxanthine + Oxygen + H2O <=> Xanthine + Hydrogen peroxide (R01769, EC 1.17.3.2). Catalysed by xanthine dehydrogenase/oxidase: UMAG_03264.
7) Xanthine => Urate. Xanthine + NAD+ + H2O <=> Urate + NADH + H+ (R02103, EC 1.17.1.4). Catalysed by xanthine dehydrogenase/oxidase: UMAG_03264. Alternatively: Xanthine + H2O + Oxygen <=> Urate + Hydrogen peroxide (R02107, EC 1.17.3.2). Catalysed by xanthine dehydrogenase/oxidase: UMAG_03264.

Pyrimidine deoxyribonucleotide biosynthesis, UDP => dTTP (module M00938, complete in this genome)
1) UDP <=> dUDP. Reaction R02018 (UMAG_11750, UMAG_06368), as in step 7 of module M00053.
2) dUDP <=> dUTP. Reaction R02331 (UMAG_02967, UMAG_10598, UMAG_11739), as in step 8 of module M00053.
3) dUTP => dUMP. dUTP + H2O <=> dUMP + Diphosphate (R02100, EC 3.6.1.23). Catalysed by dUTP diphosphatase: UMAG_11502.
4) dUMP => dTMP. dUMP + 5,10-Methylenetetrahydrofolate <=> Dihydrofolate + dTMP (R02101, EC 2.1.1.45). Catalysed by thymidylate synthase: UMAG_02407.
5) dTMP => dTDP. ATP + dTMP <=> ADP + dTDP (R02094, EC 2.7.4.9). Catalysed by dTMP kinase: UMAG_03206.
6) dTDP <=> dTTP. ATP + dTDP <=> ADP + dTTP (R02093, EC 2.7.4.6). Catalysed by nucleoside-diphosphate kinase: UMAG_02967, UMAG_10598, UMAG_11739.

Adenine ribonucleotide biosynthesis, IMP => ADP,ATP (module M00049, complete in this genome)
1) IMP => N6-(1,2-Dicarboxyethyl)-AMP. GTP + IMP + L-Aspartate <=> GDP + Orthophosphate + N6-(1,2-Dicarboxyethyl)-AMP (R01135, EC 6.3.4.4). Catalysed by adenylosuccinate synthase: UMAG_03851.
2) N6-(1,2-Dicarboxyethyl)-AMP => AMP. N6-(1,2-Dicarboxyethyl)-AMP <=> Fumarate + AMP (R01083, EC 4.3.2.2). Catalysed by adenylosuccinate lyase: UMAG_10157.
3) AMP <=> ADP. ATP + AMP <=> 2 ADP (R00127, EC 2.7.4.3). Catalysed by adenylate kinase: UMAG_02088; adenylate kinase: UMAG_03450. Alternatively: Nucleoside triphosphate + AMP <=> NDP + ADP (R00333, EC 2.7.4.10). Catalysed by nucleoside-triphosphate--adenylate kinase: UMAG_05924.
4) ADP <=> ATP. ATP + NDP <=> ADP + Nucleoside triphosphate (R00331, EC 2.7.4.6). Catalysed by nucleoside-diphosphate kinase: UMAG_02967, UMAG_10598, UMAG_11739.

Guanine ribonucleotide biosynthesis, IMP => GDP,GTP (module M00050, complete in this genome)
1) IMP => Xanthosine 5'-phosphate. IMP + NAD+ + H2O <=> Xanthosine 5'-phosphate + NADH + H+ (R01130, EC 1.1.1.205). Catalysed by IMP dehydrogenase: UMAG_10276.
2) Xanthosine 5'-phosphate => GMP. ATP + Xanthosine 5'-phosphate + Ammonia <=> AMP + Diphosphate + GMP (R01230, EC 6.3.5.2). Catalysed by GMP synthase (glutamine-hydrolysing): UMAG_04050. Alternatively: ATP + Xanthosine 5'-phosphate + L-Glutamine + H2O <=> AMP + Diphosphate + GMP + L-Glutamate (R01231, EC 6.3.5.2). Catalysed by GMP synthase (glutamine-hydrolysing): UMAG_04050.
3) GMP <=> GDP. ATP + GMP <=> ADP + GDP (R00332, EC 2.7.4.8). Catalysed by guanylate kinase: UMAG_02849.
4) GDP <=> GTP. ATP + GDP <=> ADP + GTP (R00330, EC 2.7.4.6). Catalysed by nucleoside-diphosphate kinase: UMAG_02967, UMAG_10598, UMAG_11739.

Pyrimidine ribonucleotide biosynthesis, UMP => UDP/UTP,CDP/CTP (module M00052, complete in this genome)
1) UMP <=> UDP. ATP + UMP <=> ADP + UDP (R00158, EC 2.7.4.14). Catalysed by UMP-CMP kinase: UMAG_11125.
2) UDP <=> UTP. ATP + UDP <=> ADP + UTP (R00156, EC 2.7.4.6). Catalysed by nucleoside-diphosphate kinase: UMAG_02967, UMAG_10598, UMAG_11739.
3) UTP => CTP. ATP + UTP + Ammonia <=> ADP + Orthophosphate + CTP (R00571, EC 6.3.4.2). Catalysed by CTP synthase: UMAG_00770. Alternatively: ATP + UTP + L-Glutamine + H2O <=> ADP + Orthophosphate + CTP + L-Glutamate (R00573, EC 6.3.4.2). Catalysed by CTP synthase: UMAG_00770.
4) CTP <=> CDP. ATP + CDP <=> ADP + CTP (R00570, EC 2.7.4.6). Catalysed by nucleoside-diphosphate kinase: UMAG_02967, UMAG_10598, UMAG_11739.

Guanine ribonucleotide degradation, GMP => Urate (module M00959, complete in this genome)
1) GMP => Guanosine. GMP + H2O <=> Guanosine + Orthophosphate (R01227, EC 3.1.3.5). Catalysed by 5'-nucleotidase: UMAG_11668; 5'/3'-nucleotidase: UMAG_05995.
2) Guanosine <=> Guanine. Guanosine + Orthophosphate <=> Guanine + alpha-D-Ribose 1-phosphate (R02147, EC 2.4.2.1). Catalysed by purine-nucleoside phosphorylase: UMAG_11207.
3) Guanine => Xanthine. Guanine + H2O <=> Xanthine + Ammonia (R01676, EC 3.5.4.3). Catalysed by guanine deaminase: UMAG_10329.
4) Xanthine => Urate. Reaction R02103 (UMAG_03264), as in step 7 of module M00958. Alternatively: Reaction R02107 (UMAG_03264), as in step 7 of module M00958.

Further reactions
  ADP => AMP. ADP + H2O <=> AMP + Orthophosphate (R00122, EC 3.6.1.5). Catalysed by Golgi apyrase: UMAG_00987.
  Adenine <=> AMP. AMP + Diphosphate <=> Adenine + 5-Phospho-alpha-D-ribose 1-diphosphate (R00190, EC 2.4.2.7). Catalysed by adenine phosphoribosyltransferase: UMAG_10904.
  GDP => GMP. GDP + H2O <=> GMP + Orthophosphate (R00328, EC 3.6.1.5). Catalysed by Golgi apyrase: UMAG_00987.
  dGMP => Deoxyguanosine. dGMP + H2O <=> Deoxyguanosine + Orthophosphate (R01968, EC 3.1.3.5). Catalysed by 5'-nucleotidase: UMAG_11668; 5'/3'-nucleotidase: UMAG_05995.
  Deoxyguanosine <=> Guanine. Deoxyguanosine + Orthophosphate <=> Guanine + 2-Deoxy-D-ribose 1-phosphate (R01969, EC 2.4.2.1). Catalysed by purine-nucleoside phosphorylase: UMAG_11207.
  dGMP <=> dGDP. ATP + dGMP <=> ADP + dGDP (R02090, EC 2.7.4.8). Catalysed by guanylate kinase: UMAG_02849.
  CDP => CMP. CDP + H2O <=> CMP + Orthophosphate (R00514, EC 3.6.1.5). Catalysed by Golgi apyrase: UMAG_00987.
  Uracil => UMP. UMP + Diphosphate <=> Uracil + 5-Phospho-alpha-D-ribose 1-diphosphate (R00966, EC 2.4.2.9). Catalysed by uracil phosphoribosyltransferase: UMAG_03873, UMAG_10021.
  UMP => Uridine. UMP + H2O <=> Uridine + Orthophosphate (R00963, EC 3.1.3.5). Catalysed by 5'-nucleotidase: UMAG_11668; 5'/3'-nucleotidase: UMAG_05995.
  Uridine => UMP. ATP + Uridine <=> ADP + UMP (R00964, EC 2.7.1.48). Catalysed by uridine kinase: UMAG_02015.
  Uridine => UMP. GTP + Uridine <=> GDP + UMP (R00968, EC 2.7.1.48). Catalysed by uridine kinase: UMAG_02015.
  Uridine <=> Uracil. Uridine + Orthophosphate <=> Uracil + alpha-D-Ribose 1-phosphate (R01876, EC 2.4.2.3). Catalysed by uridine phosphorylase: UMAG_03504.
  CMP => Cytidine. CMP + H2O <=> Cytidine + Orthophosphate (R00511, EC 3.1.3.5). Catalysed by 5'-nucleotidase: UMAG_11668; 5'/3'-nucleotidase: UMAG_05995.
  Cytidine => CMP. ATP + Cytidine <=> ADP + CMP (R00513, EC 2.7.1.48). Catalysed by uridine kinase: UMAG_02015.
  CMP <=> CDP. ATP + CMP <=> ADP + CDP (R00512, EC 2.7.4.14). Catalysed by UMP-CMP kinase: UMAG_11125.
  Cytidine => CMP. GTP + Cytidine <=> GDP + CMP (R00517, EC 2.7.1.48). Catalysed by uridine kinase: UMAG_02015.
  Cytidine => Uridine. Cytidine + H2O <=> Uridine + Ammonia (R01878, EC 3.5.4.5). Catalysed by cytidine deaminase: UMAG_01919.
  dCMP => dUMP. dCMP + H2O <=> dUMP + Ammonia (R01663, EC 3.5.4.12). Catalysed by dCMP deaminase: UMAG_10652.
  dUMP => dUDP. ATP + dUMP <=> ADP + dUDP (R02098, EC 2.7.4.9). Catalysed by dTMP kinase: UMAG_03206.
  dUMP => Deoxyuridine. dUMP + H2O <=> Deoxyuridine + Orthophosphate (R02102, EC 3.1.3.5). Catalysed by 5'-nucleotidase: UMAG_11668; 5'/3'-nucleotidase: UMAG_05995.
  dCMP => Deoxycytidine. dCMP + H2O <=> Deoxycytidine + Orthophosphate (R01664, EC 3.1.3.5). Catalysed by 5'-nucleotidase: UMAG_11668; 5'/3'-nucleotidase: UMAG_05995.
  dCMP <=> dCDP. ATP + dCMP <=> ADP + dCDP (R01665, EC 2.7.4.14). Catalysed by UMP-CMP kinase: UMAG_11125.
  Deoxycytidine => Deoxyuridine. Deoxycytidine + H2O <=> Deoxyuridine + Ammonia (R02485, EC 3.5.4.5). Catalysed by cytidine deaminase: UMAG_01919.
  dTMP => Thymidine. dTMP + H2O <=> Thymidine + Orthophosphate (R01569, EC 3.1.3.5). Catalysed by 5'-nucleotidase: UMAG_11668; 5'/3'-nucleotidase: UMAG_05995.
  dTDP => dTMP. dTDP + H2O <=> dTMP + Orthophosphate (R02092, EC 3.6.1.5). Catalysed by Golgi apyrase: UMAG_00987.
  dTTP => dTDP. dTTP + H2O <=> dTDP + Orthophosphate (R02095, EC 3.6.1.5). Catalysed by Golgi apyrase: UMAG_00987.
  Adenosine <=> AMP. ATP + Adenosine <=> ADP + AMP (R00185, EC 2.7.1.20). Catalysed by adenosine kinase: UMAG_00797.
  Adenosine <=> Adenine. Adenosine + Orthophosphate <=> Adenine + alpha-D-Ribose 1-phosphate (R01561, EC 2.4.2.1). Catalysed by purine-nucleoside phosphorylase: UMAG_11207.
  Xanthosine 5'-phosphate => Xanthosine. Xanthosine 5'-phosphate + H2O <=> Xanthosine + Orthophosphate (R02719, EC 3.1.3.5). Catalysed by 5'-nucleotidase: UMAG_11668; 5'/3'-nucleotidase: UMAG_05995.
  Xanthosine <=> Xanthine. Xanthosine + Orthophosphate <=> Xanthine + alpha-D-Ribose 1-phosphate (R02297, EC 2.4.2.1). Catalysed by purine-nucleoside phosphorylase: UMAG_11207.
  ATP => ADP. ATP + H2O <=> ADP + Orthophosphate (R00086, EC 3.6.1.5). Catalysed by Golgi apyrase: UMAG_00987.
  GTP => GDP. GTP + H2O <=> GDP + Orthophosphate (R00335, EC 3.6.1.5). Catalysed by Golgi apyrase: UMAG_00987.
  UTP => UDP. UTP + H2O <=> UDP + Orthophosphate (R00159, EC 3.6.1.5). Catalysed by Golgi apyrase: UMAG_00987.
  CTP => CDP. CTP + H2O <=> CDP + Orthophosphate (R00569, EC 3.6.1.5). Catalysed by Golgi apyrase: UMAG_00987.
  XTP => Xanthosine 5'-phosphate. XTP + H2O <=> Xanthosine 5'-phosphate + Diphosphate (R02720, EC 3.6.1.66). Catalysed by XTP/dITP diphosphohydrolase: UMAG_02007.
  dIDP <=> dITP. ATP + dIDP <=> ADP + dITP (R03530, EC 2.7.4.6). Catalysed by nucleoside-diphosphate kinase: UMAG_02967, UMAG_10598, UMAG_11739.
  dITP => 2'-Deoxyinosine 5'-phosphate. dITP + H2O <=> 2'-Deoxyinosine 5'-phosphate + Diphosphate (R03531, EC 3.6.1.66). Catalysed by XTP/dITP diphosphohydrolase: UMAG_02007.
  2'-Deoxyinosine 5'-phosphate => Deoxyinosine. 2'-Deoxyinosine 5'-phosphate + H2O <=> Deoxyinosine + Orthophosphate (R12958, EC 3.1.3.5). Catalysed by 5'-nucleotidase: UMAG_11668; 5'/3'-nucleotidase: UMAG_05995.
  Deoxyinosine <=> Hypoxanthine. Deoxyinosine + Orthophosphate <=> Hypoxanthine + 2-Deoxy-D-ribose 1-phosphate (R02748, EC 2.4.2.1). Catalysed by purine-nucleoside phosphorylase: UMAG_11207.
  ITP => IDP. ITP + H2O <=> IDP + Orthophosphate (R00719, EC 3.6.1.5). Catalysed by Golgi apyrase: UMAG_00987.
  IDP <=> ITP. ATP + IDP <=> ADP + ITP (R00722, EC 2.7.4.6). Catalysed by nucleoside-diphosphate kinase: UMAG_02967, UMAG_10598, UMAG_11739.
  IDP => IMP. IDP + H2O <=> IMP + Orthophosphate (R00961, EC 3.6.1.5). Catalysed by Golgi apyrase: UMAG_00987.
  dAMP <=> dADP. ATP + dAMP <=> ADP + dADP (R01547, EC 2.7.4.3). Catalysed by adenylate kinase: UMAG_02088; adenylate kinase: UMAG_03450.
  dAMP => Deoxyadenosine. dAMP + H2O <=> Deoxyadenosine + Orthophosphate (R02088, EC 3.1.3.5). Catalysed by 5'-nucleotidase: UMAG_11668; 5'/3'-nucleotidase: UMAG_05995.
  Deoxyadenosine => Deoxyinosine. Deoxyadenosine + H2O <=> Deoxyinosine + Ammonia (R02556, EC 3.5.4.4). Catalysed by adenosine deaminase CECR1: UMAG_01794.
  Deoxyadenosine <=> Adenine. Deoxyadenosine + Orthophosphate <=> Adenine + 2-Deoxy-D-ribose 1-phosphate (R02557, EC 2.4.2.1). Catalysed by purine-nucleoside phosphorylase: UMAG_11207.

Modules complete in this genome
  Adenine ribonucleotide biosynthesis, IMP => ADP,ATP (M00049)
  Guanine ribonucleotide biosynthesis, IMP => GDP,GTP (M00050)
  Pyrimidine ribonucleotide biosynthesis, UMP => UDP/UTP,CDP/CTP (M00052)
  Deoxyribonucleotide biosynthesis, ADP/GDP/CDP/UDP => dATP/dGTP/dCTP/dUTP (M00053)
  Pyrimidine deoxyribonucleotide biosynthesis, UDP => dTTP (M00938)
  Guanine ribonucleotide degradation, GMP => Urate (M00959)
  Adenine ribonucleotide degradation, AMP => Urate (M00958)
